4 hydroxyphenylacetate catabolism in Paenibacillus tuaregi Marseille P2472
Subsystem of EMBL GEMs Paenibacillus tuaregi Marseille P2472, a genome-scale metabolic model of Paenibacillus tuaregi Marseille P2472. It holds 5 reactions and 3 genes.
The model file names no subsystems; reactions are grouped by the subsystem or pathway that their identifiers have in BiGG, VMH, KEGG or MetaCyc, so a group may be only a fragment of its pathway.

reaction | equation | compartment | EC | gene rule | PMID
4 hydroxyphenylacetate 3 monooxygenase FADH2 | Flavin adenine dinucleotide reduced + O2 + 4-Hydroxyphenylacetate -> Flavin adenine dinucleotide oxidized + H2O + 3-4-Dihydroxyphenylacetate | cytosol | 1.14.14.9 | WP_068619403.1 | -
3 4 dihydroxyphenylacetate 2 3 dioxygenase | O2 + 3-4-Dihydroxyphenylacetate -> H+ + 2-Hydroxy-5-carboxymethylmuconate-Semialdehyde | cytosol | 1.13.11.15 | - | -
5 carboxymethyl 2 hydroxymuconate delta isomerase | 5-Carboxymethyl-2-hydroxymuconate -> 5-Carboxy-2-oxohept-3-enedioate | cytosol | 5.3.3.10 | WP_068619707.1 | -
5 carboxy 2 oxohept 3 enedioate decarboxylation | H+ + 5-Carboxy-2-oxohept-3-enedioate -> CO2 + 2-Hydroxyhepta-2-4-dienedioate | cytosol | - | WP_068615529.1 | -
4 hydroxyphenylacetate 3 monooxygenase nadh | H+ + Nicotinamide adenine dinucleotide - reduced + O2 + 4-Hydroxyphenylacetate -> H2O + Nicotinamide adenine dinucleotide + 3-4-Dihydroxyphenylacetate | cytosol | 1.14.14.9 | WP_068619403.1 | -

Genes: WP_068619403.1, WP_068619707.1, WP_068615529.1